MD2 (SystemsBioinformatics/pub-data): Transport, Inner Membrane (part 1 of 2)
Organism: an organism or community that the file does not name
174 reactions and 83 genes.

1. Na+/ 2,3-Dioxo-L-gulonate symport (periplasm)
   2,3-Dioxo-L-gulonate [periplasm] + Sodium [periplasm] => 2,3-Dioxo-L-gulonate [cytosol] + Sodium [cytosol]
   Genes: BP1862 and BP1864 and BP2669

2. 2-Acyl-sn-glycero-3-phosphatidate (n-C12:0) transporter via facilitated diffusion (periplasm)
   2-dodecanoyl-sn-glycerol 3-phosphate [periplasm] => 2-dodecanoyl-sn-glycerol 3-phosphate [cytosol]
   Genes: BP3557

3. 2-Acyl-sn-glycero-3-phosphatidate (n-C14:0) transporter via facilitated diffusion (periplasm)
   2-tetradecanoyl-sn-glycerol 3-phosphate [periplasm] => 2-tetradecanoyl-sn-glycerol 3-phosphate [cytosol]
   Genes: BP3557

4. 2-Acyl-sn-glycero-3-phosphatidate (n-C14:1) transporter via facilitated diffusion (periplasm)
   2-tetradec-7-enoyl-sn-glycerol 3-phosphate [periplasm] => 2-tetradec-7-enoyl-sn-glycerol 3-phosphate [cytosol]
   Genes: BP3557

5. 2-Acyl-sn-glycero-3-phosphatidate (n-C16:0) transporter via facilitated diffusion (periplasm)
   2-hexadecanoyl-sn-glycerol 3-phosphate [periplasm] => 2-hexadecanoyl-sn-glycerol 3-phosphate [cytosol]
   Genes: BP3557

6. 2-Acyl-sn-glycero-3-phosphatidate (n-C16:1) transporter via facilitated diffusion (periplasm)
   2-hexadec-9-enoyl-sn-glycerol 3-phosphate [periplasm] => 2-hexadec-9-enoyl-sn-glycerol 3-phosphate [cytosol]
   Genes: BP3557

7. 2-Acyl-sn-glycero-3-phosphatidate (n-C18:0) transporter via facilitated diffusion (periplasm)
   2-octadecanoyl-sn-glycerol 3-phosphate [periplasm] => 2-octadecanoyl-sn-glycerol 3-phosphate [cytosol]
   Genes: BP3557

8. 2-Acyl-sn-glycero-3-phosphatidate (n-C18:1) transporter via facilitated diffusion (periplasm)
   2-octadec-11-enoyl-sn-glycerol 3-phosphate [periplasm] => 2-octadec-11-enoyl-sn-glycerol 3-phosphate [cytosol]
   Genes: BP3557

9. 2-Acyl-sn-glycero-3-phosphoethanolamine (n-C12:0) transporter via facilitated diffusion (periplasm)
   2-Acyl-sn-glycero-3-phosphoethanolamine (n-C12:0) [periplasm] => 2-Acyl-sn-glycero-3-phosphoethanolamine (n-C12:0) [cytosol]
   Genes: BP3557

10. 2-Acyl-sn-glycero-3-phosphoethanolamine (n-C14:0) transporter via facilitated diffusion (periplasm)
   2-Acyl-sn-glycero-3-phosphoethanolamine (n-C14:0) [periplasm] => 2-Acyl-sn-glycero-3-phosphoethanolamine (n-C14:0) [cytosol]
   Genes: BP3557

11. 2-Acyl-sn-glycero-3-phosphoethanolamine (n-C14:1) transporter via facilitated diffusion (periplasm)
   2-Acyl-sn-glycero-3-phosphoethanolamine (n-C14:1) [periplasm] => 2-Acyl-sn-glycero-3-phosphoethanolamine (n-C14:1) [cytosol]
   Genes: BP3557

12. 2-Acyl-sn-glycero-3-phosphoethanolamine (n-C16:0) transporter via facilitated diffusion (periplasm)
   2-Acyl-sn-glycero-3-phosphoethanolamine (n-C16:0) [periplasm] => 2-Acyl-sn-glycero-3-phosphoethanolamine (n-C16:0) [cytosol]
   Genes: BP3557

13. 2-Acyl-sn-glycero-3-phosphoethanolamine (n-C16:1) transporter via facilitated diffusion (periplasm)
   2-Acyl-sn-glycero-3-phosphoethanolamine (n-C16:1) [periplasm] => 2-Acyl-sn-glycero-3-phosphoethanolamine (n-C16:1) [cytosol]
   Genes: BP3557

14. 2-Acyl-sn-glycero-3-phosphoethanolamine (n-C18:0) transporter via facilitated diffusion (periplasm)
   2-Acyl-sn-glycero-3-phosphoethanolamine (n-C18:0) [periplasm] => 2-Acyl-sn-glycero-3-phosphoethanolamine (n-C18:0) [cytosol]
   Genes: BP3557

15. 2-Acyl-sn-glycero-3-phosphoethanolamine (n-C18:1) transporter via facilitated diffusion (periplasm)
   2-Acyl-sn-glycero-3-phosphoethanolamine (n-C18:1) [periplasm] => 2-Acyl-sn-glycero-3-phosphoethanolamine (n-C18:1) [cytosol]
   Genes: BP3557

16. 2-Acyl-sn-glycero-3-phosphoglycerol (n-C12:0) transporter via facilitated diffusion (periplasm)
   2-Acyl-sn-glycero-3-phosphoglycerol (n-C12:0) [periplasm] => 2-Acyl-sn-glycero-3-phosphoglycerol (n-C12:0) [cytosol]
   Genes: BP3557

17. 2-Acyl-sn-glycero-3-phosphoglycerol (n-C14:0) transporter via facilitated diffusion (periplasm)
   2-Acyl-sn-glycero-3-phosphoglycerol (n-C14:0) [periplasm] => 2-Acyl-sn-glycero-3-phosphoglycerol (n-C14:0) [cytosol]
   Genes: BP3557

18. 2-Acyl-sn-glycero-3-phosphoglycerol (n-C14:1) transporter via facilitated diffusion (periplasm)
   2-Acyl-sn-glycero-3-phosphoglycerol (n-C14:1) [periplasm] => 2-Acyl-sn-glycero-3-phosphoglycerol (n-C14:1) [cytosol]
   Genes: BP3557

19. 2-Acyl-sn-glycero-3-phosphoglycerol (n-C16:0) transporter via facilitated diffusion (periplasm)
   2-Acyl-sn-glycero-3-phosphoglycerol (n-C16:0) [periplasm] => 2-Acyl-sn-glycero-3-phosphoglycerol (n-C16:0) [cytosol]
   Genes: BP3557

20. 2-Acyl-sn-glycero-3-phosphoglycerol (n-C16:1) transporter via facilitated diffusion (periplasm)
   2-Acyl-sn-glycero-3-phosphoglycerol (n-C16:1) [periplasm] => 2-Acyl-sn-glycero-3-phosphoglycerol (n-C16:1) [cytosol]
   Genes: BP3557

21. 2-Acyl-sn-glycero-3-phosphoglycerol (n-C18:0) transporter via facilitated diffusion (periplasm)
   2-Acyl-sn-glycero-3-phosphoglycerol (n-C18:0) [periplasm] => 2-Acyl-sn-glycero-3-phosphoglycerol (n-C18:0) [cytosol]
   Genes: BP3557

22. 2-Acyl-sn-glycero-3-phosphoglycerol (n-C18:1) transporter via facilitated diffusion (periplasm)
   2-Acyl-sn-glycero-3-phosphoglycerol (n-C18:1) [periplasm] => 2-Acyl-sn-glycero-3-phosphoglycerol (n-C18:1) [cytosol]
   Genes: BP3557

23. 2-Deoxy-D-glucose transport via PEP:Pyr PTS (periplasm)
   2 Deoxy D glucose [periplasm] + Phosphoenolpyruvate [cytosol] => 2 Deoxy D glucose 6 phosphate [cytosol] + Pyruvate [cytosol]
   Genes: BP1502 and BP1501

24. H+/Isovalerate symport (periplasm)
   3-Methylbutanoic acid [periplasm] + H+ [periplasm] => 3-Methylbutanoic acid [cytosol] + H+ [cytosol]
   Genes: BP2478

25. Na+/Isovalerate symport (periplasm)
   3-Methylbutanoic acid [periplasm] + Sodium [periplasm] => 3-Methylbutanoic acid [cytosol] + Sodium [cytosol]
   Genes: BP2478

26. 4-hydroxybenzoate transport out via antiporter
   4-Hydroxybenzoate [cytosol] + H+ [periplasm] => 4-Hydroxybenzoate [periplasm] + H+ [cytosol]
   Genes: BP2289

27. Acetoacetate transport via proton symport  (periplasm)
   Acetoacetate [periplasm] + H+ [periplasm] <=> Acetoacetate [cytosol] + H+ [cytosol]
   Genes: BP0404

28. N-Acetyl-D-galactosamine transport via PEP:Pyr PTS  (periplasm)
   N-Acetyl-D-galactosamine [periplasm] + Phosphoenolpyruvate [cytosol] => N Acetyl D galactosamine 6 phosphate [cytosol] + Pyruvate [cytosol]
   Genes: BP1500

29. N-Acetyl-D-glucosamine transport via PEP:Pyr PTS  (periplasm)
   N-Acetyl-D-glucosamine [periplasm] + Phosphoenolpyruvate [cytosol] => N-Acetyl-D-glucosamine 6-phosphate [cytosol] + Pyruvate [cytosol]
   Genes: (BP1501 and BP1502) or (BP1501 and BP1502)

30. N-acetyl-D-mannosamine transport via PTS  (periplasm)
   N-Acetyl-D-mannosamine [periplasm] + Phosphoenolpyruvate [cytosol] => N-Acetyl-D-mannosamine 6-phosphate [cytosol] + Pyruvate [cytosol]
   Genes: BP1501 and BP1502

31. N-acetylmuramate transport via PEP:Pyr PTS (periplasm)
   N-Acetylmuramate [periplasm] + Phosphoenolpyruvate [cytosol] => N-acetylmuramate 6-phosphate [cytosol] + Pyruvate [cytosol]
   Genes: BP1501 and BP1502

32. O-Acetyl-L-serine export via facilitated transport
   O-Acetyl-L-serine [cytosol] => O-Acetyl-L-serine [periplasm]
   Genes: BP0394 or BP2026

33. Acetate reversible transport via proton symport (periplasm)
   Acetate [periplasm] + H+ [periplasm] => Acetate [cytosol] + H+ [cytosol]
   Genes: BP2478

34. Na+/Acetate symport (periplasm)
   Acetate [periplasm] + Sodium [periplasm] => Acetate [cytosol] + Sodium [cytosol]
   Genes: BP2478

35. Adenine transport via proton symport (reversible) (periplasm)
   Adenine [periplasm] + H+ [periplasm] <=> Adenine [cytosol] + H+ [cytosol]
   Genes: BP1715

36. Adenosylcobalamin transport via ABC system (periplasm)
   Adenosylcobalamin [periplasm] + ATP [cytosol] + H2O [cytosol] => Adenosylcobalamin [cytosol] + ADP [cytosol] + H+ [cytosol] + Phosphate [cytosol]
   Genes: BP3596 and BP0344

37. 2-oxoglutarate reversible transport via symport (periplasm)
   2-Oxoglutarate [periplasm] + H+ [periplasm] <=> 2-Oxoglutarate [cytosol] + H+ [cytosol]
   Genes: BP2549

38. L-alanine transport via ABC system (periplasm)
   L-Alanine [periplasm] + ATP [cytosol] + H2O [cytosol] => ADP [cytosol] + L-Alanine [cytosol] + H+ [cytosol] + Phosphate [cytosol]
   Genes: BP1285 and BP1273 and BP1276 and BP1275 and BP1274

39. D-alanyl-D-alanine (DalaDala) transport via ABC system (periplasm)
   D-Alanyl-D-alanine [periplasm] + ATP [cytosol] + H2O [cytosol] => ADP [cytosol] + D-Alanyl-D-alanine [cytosol] + H+ [cytosol] + Phosphate [cytosol]
   Genes: BP2594 or BP2691

40. D-allose transport via ABC system (periplasm)
   D-Allose [periplasm] + ATP [cytosol] + H2O [cytosol] => ADP [cytosol] + D-Allose [cytosol] + H+ [cytosol] + Phosphate [cytosol]
   Genes: BP3718

41. L-arabinose transport via proton antiport (periplasm)
   L-Arabinose [cytosol] + H+ [periplasm] => L-Arabinose [periplasm] + H+ [cytosol]
   Genes: BP0940

42. Arbutin transport via PEP:Pyr PTS (periplasm)
   Arbutin [periplasm] + Phosphoenolpyruvate [cytosol] => Arbutin 6-phosphate [cytosol] + Pyruvate [cytosol]
   Genes: BP1501 and BP1502

43. L-arginine transport out via proton antiport (cytoplasm to periplasm)
   L-Arginine [cytosol] + H+ [periplasm] => L-Arginine [periplasm] + H+ [cytosol]
   Genes: BP0564

44. L-ascorbate transport via PEP:Pyr PTS (periplasm)
   L-Ascorbate [periplasm] + Phosphoenolpyruvate [cytosol] => L-ascorbate-6-phosphate [cytosol] + Pyruvate [cytosol]
   Genes: BP1502 and BP1501

45. L-aspartate transport via ABC system (periplasm), EC 3.6.3.21
   L-Aspartate [periplasm] + ATP [cytosol] + H2O [cytosol] => ADP [cytosol] + L-Aspartate [cytosol] + H+ [cytosol] + Phosphate [cytosol]
   Genes: BP0056 and BP0765 and BP0768 and BP0055

46. L-aspartate uptake via facillitated diffusion
   L-Aspartate [periplasm] <=> L-Aspartate [cytosol]
   Genes: BP2143

47. Butanesulfonate transport via ABC system (periplasm)
   ATP [cytosol] + Butanesulfonate [periplasm] + H2O [cytosol] => ADP [cytosol] + Butanesulfonate [cytosol] + H+ [cytosol] + Phosphate [cytosol]
   Genes: BP1708 or BP3705

48. Butyrate transport via proton symport, reversible (periplasm)
   Butyrate (n-C4:0) [periplasm] + H+ [periplasm] <=> Butyrate (n-C4:0) [cytosol] + H+ [cytosol]
   Genes: BP0404

49. Butyrate transport via sodium symport (periplasm)
   Butyrate (n-C4:0) [periplasm] + Sodium [periplasm] => Butyrate (n-C4:0) [cytosol] + Sodium [cytosol]
   Genes: BP2478

50. Cobinamide transport via ABC system (uptake, periplasm), EC 3.6.3.33
   ATP [cytosol] + Cobinamide [periplasm] + H2O [cytosol] => ADP [cytosol] + Cobinamide [cytosol] + H+ [cytosol] + Phosphate [cytosol]
   Genes: BP3596 and BP0344

51. Cob(1)alamin transport via ABC system (periplasm), EC 3.6.3.33
   ATP [cytosol] + Cob(I)alamin [periplasm] + H2O [cytosol] => ADP [cytosol] + Cob(I)alamin [cytosol] + H+ [cytosol] + Phosphate [cytosol]
   Genes: BP3596 and BP0344

52. Cadmium (Cd+2) transport out via proton antiport (periplasm)
   Cadmium [cytosol] + H+ [periplasm] + Potassium [periplasm] => Cadmium [periplasm] + H+ [cytosol] + Potassium [cytosol]
   Genes: BP0828

53. Cellobiose transport via PEPPyr PTS
   Cellobiose [extracellular space] + Phosphoenolpyruvate [cytosol] => 6-Phospho-beta-D-glucosyl-(1,4)-D-glucose [cytosol] + Pyruvate [cytosol]
   Genes: (BP1501 and BP1502) or (BP1501 and BP1502)

54. L-Cysteinylglycine (Cys-Gly) transport via ABC system (periplasm)
   ATP [cytosol] + Cys Gly [periplasm] + H2O [cytosol] => ADP [cytosol] + Cys Gly [cytosol] + H+ [cytosol] + Phosphate [cytosol]
   Genes: BP2691

55. Chitobiose transport via PEP:Pyr PTS (periplasm)
   N,N'-diacetylchitobiose [periplasm] + Phosphoenolpyruvate [cytosol] => Diacetylchitobiose-6-phosphate [cytosol] + Pyruvate [cytosol]
   Genes: BP1501 and BP1502

56. Cobalt transport out via proton antiporter (periplasm)
   Co2+ [cytosol] + H+ [periplasm] + Potassium [periplasm] => Co2+ [periplasm] + H+ [cytosol] + Potassium [cytosol]
   Genes: BP0828

57. L-carnitine transport via ABC system (periplasm)
   ATP [cytosol] + L-Carnitine [periplasm] + H2O [cytosol] => ADP [cytosol] + L-Carnitine [cytosol] + H+ [cytosol] + Phosphate [cytosol]
   Genes: BP2057 and BP2056 and BP2055

58. D-carnitine transport via ABC system (periplasm)
   ATP [cytosol] + D-Carnitine [periplasm] + H2O [cytosol] => ADP [cytosol] + D-Carnitine [cytosol] + H+ [cytosol] + Phosphate [cytosol]
   Genes: BP2057 and BP2056 and BP2055

59. Chromate transport via ABC system (periplasm)
   ATP [cytosol] + Chromate [periplasm] + H2O [cytosol] => ADP [cytosol] + Chromate [cytosol] + H+ [cytosol] + Phosphate [cytosol]
   Genes: BP0966 and BP0969

60. Crotonobetaine transport via ABC system (periplasm)
   ATP [cytosol] + Crotonobetaine [periplasm] + H2O [cytosol] => ADP [cytosol] + Crotonobetaine [cytosol] + H+ [cytosol] + Phosphate [cytosol]
   Genes: BP2057 and BP2056 and BP2055

61. Copper transport out via permease (no H+)
   Cu+ [cytosol] => Cu+ [periplasm]
   Genes: BP2701 or BP1898 or BP0278

62. Cyanate transport via proton symport (periplasm)
   Cyanate [periplasm] + H+ [periplasm] => Cyanate [cytosol] + H+ [cytosol]
   Genes: BP2879

63. Cystine efflux transport
   L Cystine [cytosol] => L Cystine [periplasm]
   Genes: BP2408

64. D-arabinose transport via proton antiport (periplasm)
   D Arabinose [cytosol] + H+ [periplasm] => D Arabinose [periplasm] + H+ [cytosol]
   Genes: BP0940

65. FAD transporter, periplasm
   FAD [cytosol] => FAD [periplasm]
   Genes: BP1230

66. Iron(II) transport out via antiport (periplasm)
   Fe2+ [cytosol] + H+ [periplasm] + Potassium [periplasm] => Fe2+ [periplasm] + H+ [cytosol] + Potassium [cytosol]
   Genes: BP0828

67. FMN transporter, periplasm
   FMN [cytosol] => FMN [periplasm]
   Genes: BP1230

68. Fructose transport via PEP:Pyr PTS (f6p generating) (periplasm)
   D-Fructose [periplasm] + Phosphoenolpyruvate [cytosol] => D-Fructose 6-phosphate [cytosol] + Pyruvate [cytosol]
   Genes: BP1501 and BP1502

69. D-fructose transport via PEP:Pyr PTS (periplasm)
   D-Fructose [periplasm] + Phosphoenolpyruvate [cytosol] => D-Fructose 1-phosphate [cytosol] + Pyruvate [cytosol]
   Genes: BP1501 and BP1502

70. F- efflux transport
   Fluoride [cytosol] => Fluoride [periplasm]
   Genes: BP1217

71. Fumarate transport via diffusion in (periplasm)
   Fumarate [periplasm] <=> Fumarate [cytosol]
   Genes: BP2143

72. Sn-glycerol-3-phosphocholine transport via ABC system (periplasm)
   ATP [cytosol] + Sn-Glycero-3-phosphocholine [periplasm] + H2O [cytosol] => ADP [cytosol] + Sn-Glycero-3-phosphocholine [cytosol] + H+ [cytosol] + Phosphate [cytosol]
   Genes: BP1283 and BP1284 and BP1281 and BP1282

73. Sn-glycerol-3-phosphoethanolamine transport via ABC system (periplasm)
   ATP [cytosol] + Sn-Glycero-3-phosphoethanolamine [periplasm] + H2O [cytosol] => ADP [cytosol] + Sn-Glycero-3-phosphoethanolamine [cytosol] + H+ [cytosol] + Phosphate [cytosol]
   Genes: BP1283 and BP1284 and BP1281 and BP1282

74. Sn-glycerol-3-phosphoglycerol transport via ABC system (periplasm)
   ATP [cytosol] + Glycerophosphoglycerol [periplasm] + H2O [cytosol] => ADP [cytosol] + Glycerophosphoglycerol [cytosol] + H+ [cytosol] + Phosphate [cytosol]
   Genes: BP1283 and BP1284 and BP1281 and BP1282

75. Sn-glycerol-3-phosphoethanolamine transport via ABC system (periplasm)
   ATP [cytosol] + Sn-Glycero-3-phospho-1-inositol [periplasm] + H2O [cytosol] => ADP [cytosol] + Sn-Glycero-3-phospho-1-inositol [cytosol] + H+ [cytosol] + Phosphate [cytosol]
   Genes: BP1283 and BP1284 and BP1281 and BP1282

76. Sn-glycerol-3-phosphoserine transport via ABC system (periplasm)
   ATP [cytosol] + Glycerophosphoserine [periplasm] + H2O [cytosol] => ADP [cytosol] + Glycerophosphoserine [cytosol] + H+ [cytosol] + Phosphate [cytosol]
   Genes: BP1283 and BP1284 and BP1281 and BP1282

77. L-galactonate transport via proton symport (periplasm)
   L-Galactonate [periplasm] + H+ [periplasm] => L-Galactonate [cytosol] + H+ [cytosol]
   Genes: BP2979

78. D-galactonate transport via proton symport (periplasm)
   D-Galactonate [periplasm] + H+ [periplasm] => D-Galactonate [cytosol] + H+ [cytosol]
   Genes: BP2133

79. D-galactose transport in via proton symport (periplasm)
   D-Galactose [periplasm] + H+ [periplasm] => D-Galactose [cytosol] + H+ [cytosol]
   Genes: BP1164

80. Galactitol transport via PEP:Pyr PTS (periplasm)
   Galactitol [periplasm] + Phosphoenolpyruvate [cytosol] => Galactitol 1-phosphate [cytosol] + Pyruvate [cytosol]
   Genes: BP1501 and BP1502

81. D-galacturonate transport via proton symport, reversible (periplasm)
   D-Galacturonate [periplasm] + H+ [periplasm] <=> D-Galacturonate [cytosol] + H+ [cytosol]
   Genes: BP2133

82. D-glucosamine transport via PEP:Pyr PTS (periplasm)
   D-Glucosamine [periplasm] + Phosphoenolpyruvate [cytosol] => D-Glucosamine 6-phosphate [cytosol] + Pyruvate [cytosol]
   Genes: BP1501 and BP1502

83. D-glucose transport via PEP:Pyr PTS (periplasm)
   D-Glucose [periplasm] + Phosphoenolpyruvate [cytosol] => D-Glucose 6-phosphate [cytosol] + Pyruvate [cytosol]
   Genes: (BP1501 and BP1502) or (BP1501 and BP1502) or (BP1501 and BP1502)

84. D-glucose transport in via proton symport (periplasm)
   D-Glucose [periplasm] + H+ [periplasm] => D-Glucose [cytosol] + H+ [cytosol]
   Genes: BP1164

85. D-glucuronate transport via proton symport, reversible (periplasm)
   D-Glucuronate [periplasm] + H+ [periplasm] <=> D-Glucuronate [cytosol] + H+ [cytosol]
   Genes: BP2133

86. L-glutamine transport via ABC system (periplasm), EC 3.6.3.21
   ATP [cytosol] + L-Glutamine [periplasm] + H2O [cytosol] => ADP [cytosol] + L-Glutamine [cytosol] + H+ [cytosol] + Phosphate [cytosol]
   Genes: BP1574 and BP1573 and BP1575

87. L-glutamate transport via ABC system (periplasm), EC 3.6.3.21
   ATP [cytosol] + L-Glutamate [periplasm] + H2O [cytosol] => ADP [cytosol] + L-Glutamate [cytosol] + H+ [cytosol] + Phosphate [cytosol]
   Genes: BP0056 and BP0765 and BP0768 and BP0055

88. Sn-Glycerol 2-phosphate transport via ABC system (periplasm)
   ATP [cytosol] + Glycerol 2-phosphate [periplasm] + H2O [cytosol] => ADP [cytosol] + Glycerol 2-phosphate [cytosol] + H+ [cytosol] + Phosphate [cytosol]
   Genes: BP1283 and BP1284 and BP1281 and BP1282

89. Sn-Glycerol 3-phosphate transport via ABC system (periplasm), EC 3.6.3.20
   ATP [cytosol] + Glycerol 3-phosphate [periplasm] + H2O [cytosol] => ADP [cytosol] + Glycerol 3-phosphate [cytosol] + H+ [cytosol] + Phosphate [cytosol]
   Genes: BP1283 and BP1284 and BP1281 and BP1282

90. Hexanoate transport via proton symport, reversible (periplasm)
   H+ [periplasm] + Hexanoate (n-C6:0) [periplasm] <=> H+ [cytosol] + Hexanoate (n-C6:0) [cytosol]
   Genes: BP0404

91. L-homoserineserine efflux via proton symport
   H+ [periplasm] + L-Homoserine [cytosol] => H+ [cytosol] + L-Homoserine [periplasm]
   Genes: BP0171

92. L-isoleucine transport via ABC system (periplasm)
   ATP [cytosol] + H2O [cytosol] + L-Isoleucine [periplasm] => ADP [cytosol] + H+ [cytosol] + L-Isoleucine [cytosol] + Phosphate [cytosol]
   Genes: BP1274 and BP1285 and BP1276 and BP1275 and BP1273

93. Indole transport via proton symport, irreversible (periplasm)
   H+ [cytosol] + Indole [cytosol] => H+ [periplasm] + Indole [periplasm]
   Genes: BP2075

94. KDO(2)-lipid IV A transport via ABC system (periplasm)
   ATP [cytosol] + H2O [cytosol] + KDO(2)-lipid IV(A) [cytosol] => ADP [cytosol] + H+ [cytosol] + KDO(2)-lipid IV(A) [periplasm] + Phosphate [cytosol]
   Genes: BP2321